Escherichia coli str. K-12 substr. MG1655 (jmcamza/biotech-strains-gems): Glycerophospholipid metabolism (part 1 of 2)
Organism: Escherichia coli
224 reactions and 27 genes.
The model file names no subsystems; reactions are grouped by the subsystem or pathway that their identifiers have in BiGG, VMH, KEGG or MetaCyc, so a group may be only a fragment of its pathway.

1. Acyl-(acyl carrier protein):phosphate acyltransferase (C12:0)
   Dodecanoyl-ACP (n-C12:0ACP) + H+ + Phosphate → Acyl carrier protein + Dodecanoly-phosphate (n-C12:0)  (cytosol)
   Genes: NP_415608.2 and NP_415612.1

2. Acyl-phosphate:glycerol-3-phosphate acyltransferase (C12:0)
   Dodecanoly-phosphate (n-C12:0) + Glycerol 3-phosphate → 1-dodecanoyl-sn-glycerol 3-phosphate + H+ + Phosphate  (cytosol)
   Genes: NP_417531.1

3. 1-tetradecanoyl-sn-glycerol 3-phosphate O-acyltransferase (n-C12:0), EC 2.3.1.51
   1-dodecanoyl-sn-glycerol 3-phosphate + Dodecanoyl-ACP (n-C12:0ACP) → Acyl carrier protein + 1,2-didodecanoyl-sn-glycerol 3-phosphate  (cytosol)
   Genes: NP_417490.1

4. CDP-diacylglycerol synthetase (n-C12:0), EC 2.7.7.41
   CTP + H+ + 1,2-didodecanoyl-sn-glycerol 3-phosphate → CDP-1,2-didodecanoylglycerol + Diphosphate  (cytosol)
   Genes: NP_414717.2 or NP_415927.1

5. CDP-Diacylglycerol pyrophostatase (n-C12:0), EC 3.6.1.26
   CDP-1,2-didodecanoylglycerol + H2O → CMP + 2 H+ + 1,2-didodecanoyl-sn-glycerol 3-phosphate  (cytosol)
   Genes: NP_418353.1

6. Phosphatidate phosphatase (n-C12:0)
   H2O + 1,2-didodecanoyl-sn-glycerol 3-phosphate → 1,2-Diacyl-sn-glycerol (didodecanoyl, n-C12:0) + Phosphate  (cytosol)
   Genes: NP_415794.1

7. Diacylglycerol kinase (n-C12:0)
   1,2-Diacyl-sn-glycerol (didodecanoyl, n-C12:0) + ATP → ADP + H+ + 1,2-didodecanoyl-sn-glycerol 3-phosphate  (cytosol)
   Genes: NP_418466.1

8. Phosphatidylglycerol synthase (n-C12:0), EC 2.7.8.5
   CDP-1,2-didodecanoylglycerol + Glycerol 3-phosphate → CMP + H+ + Phosphatidylglycerophosphate (didodecanoyl, n-C12:0)  (cytosol)
   Genes: NP_416422.1

9. Phosphatidylglycerol phosphate phosphatase (n-C14:0), EC 3.1.3.27
   H2O + Phosphatidylglycerophosphate (didodecanoyl, n-C12:0) → Phosphatidylglycerol (didodecanoyl, n-C12:0) + Phosphate  (cytosol)
   Genes: NP_414952.1 or NP_415794.1

10. Phosphatidylserine syntase (n-C12:0), EC 2.7.8.8
   CDP-1,2-didodecanoylglycerol + L-Serine → CMP + H+ + Phosphatidylserine (didodecanoyl, n-C12:0)  (cytosol)
   Genes: NP_417080.4

11. Phosphatidylserine decarboxylase (n-C12:0), EC 4.1.1.65
   H+ + Phosphatidylserine (didodecanoyl, n-C12:0) → CO2 + Phosphatidylethanolamine (didodecanoyl, n-C12:0)  (cytosol)
   Genes: NP_418584.1

12. Acylphosphatase (C12:0)
   Dodecanoly-phosphate (n-C12:0) + H2O → Dodecanoate (n-C12:0) + 2 H+ + Phosphate  (cytosol)
   Genes: NP_415488.1

13. 2-acyl-glycerophospho-ethanolamine acyltransferase (n-C12:0)
   2-Acyl-sn-glycero-3-phosphoethanolamine (n-C12:0) + ATP + Dodecanoate (n-C12:0) → AMP + Phosphatidylethanolamine (didodecanoyl, n-C12:0) + Diphosphate  (cytosol)
   Genes: NP_417313.1

14. 2-acyl-glycerophospho-glycerol acyltransferase (n-C12:0)
   2-Acyl-sn-glycero-3-phosphoglycerol (n-C12:0) + ATP + Dodecanoate (n-C12:0) → AMP + Phosphatidylglycerol (didodecanoyl, n-C12:0) + Diphosphate  (cytosol)
   Genes: NP_417313.1

15. Acyl-(acyl carrier protein):phosphate acyltransferase (C14:0)
   H+ + Myristoyl-ACP (n-C14:0ACP) + Phosphate → Acyl carrier protein + Tetradecanoyl-phosphate (n-C14:0)  (cytosol)
   Genes: NP_415608.2 and NP_415612.1

16. Acyl-phosphate:glycerol-3-phosphate acyltransferase (C14:0)
   Glycerol 3-phosphate + Tetradecanoyl-phosphate (n-C14:0) → 1-tetradecanoyl-sn-glycerol 3-phosphate + H+ + Phosphate  (cytosol)
   Genes: NP_417531.1

17. 1-tetradecanoyl-sn-glycerol 3-phosphate O-acyltransferase (n-C14:0), EC 2.3.1.51
   1-tetradecanoyl-sn-glycerol 3-phosphate + Myristoyl-ACP (n-C14:0ACP) → Acyl carrier protein + 1,2-ditetradecanoyl-sn-glycerol 3-phosphate  (cytosol)
   Genes: NP_417490.1

18. CDP-diacylglycerol synthetase (n-C14:0), EC 2.7.7.41
   CTP + H+ + 1,2-ditetradecanoyl-sn-glycerol 3-phosphate → CDP-1,2-ditetradecanoylglycerol + Diphosphate  (cytosol)
   Genes: NP_414717.2 or NP_415927.1

19. CDP-Diacylglycerol pyrophostatase (n-C14:0), EC 3.6.1.26
   CDP-1,2-ditetradecanoylglycerol + H2O → CMP + 2 H+ + 1,2-ditetradecanoyl-sn-glycerol 3-phosphate  (cytosol)
   Genes: NP_418353.1

20. Phosphatidate phosphatase (n-C14:0)
   H2O + 1,2-ditetradecanoyl-sn-glycerol 3-phosphate → 1,2-Diacyl-sn-glycerol (ditetradecanoyl, n-C14:0) + Phosphate  (cytosol)
   Genes: NP_415794.1

21. Diacylglycerol kinase (n-C14:0)
   1,2-Diacyl-sn-glycerol (ditetradecanoyl, n-C14:0) + ATP → ADP + H+ + 1,2-ditetradecanoyl-sn-glycerol 3-phosphate  (cytosol)
   Genes: NP_418466.1

22. Phosphatidylglycerol synthase (n-C14:0)
   CDP-1,2-ditetradecanoylglycerol + Glycerol 3-phosphate → CMP + H+ + Phosphatidylglycerophosphate (ditetradecanoyl, n-C14:0)  (cytosol)
   Genes: NP_416422.1

23. Phosphatidylglycerol phosphate phosphatase (n-C14:0)
   H2O + Phosphatidylglycerophosphate (ditetradecanoyl, n-C14:0) → Phosphatidylglycerol (ditetradecanoyl, n-C14:0) + Phosphate  (cytosol)
   Genes: NP_414952.1 or NP_415794.1

24. Phosphatidylserine syntase (n-C14:0)
   CDP-1,2-ditetradecanoylglycerol + L-Serine → CMP + H+ + Phosphatidylserine (ditetradecanoyl, n-C14:0)  (cytosol)
   Genes: NP_417080.4

25. Phosphatidylserine decarboxylase (n-C14:0)
   H+ + Phosphatidylserine (ditetradecanoyl, n-C14:0) → CO2 + Phosphatidylethanolamine (ditetradecanoyl, n-C14:0)  (cytosol)
   Genes: NP_418584.1

26. Acylphosphatase (C14:0)
   H2O + Tetradecanoyl-phosphate (n-C14:0) → 2 H+ + Phosphate + Tetradecanoate (n-C14:0)  (cytosol)
   Genes: NP_415488.1

27. 2-acyl-glycerophospho-ethanolamine acyltransferase (n-C14:0)
   2-Acyl-sn-glycero-3-phosphoethanolamine (n-C14:0) + ATP + Tetradecanoate (n-C14:0) → AMP + Phosphatidylethanolamine (ditetradecanoyl, n-C14:0) + Diphosphate  (cytosol)
   Genes: NP_417313.1

28. 2-acyl-glycerophospho-glycerol acyltransferase (n-C14:0)
   2-Acyl-sn-glycero-3-phosphoglycerol (n-C14:0) + ATP + Tetradecanoate (n-C14:0) → AMP + Phosphatidylglycerol (ditetradecanoyl, n-C14:0) + Diphosphate  (cytosol)
   Genes: NP_417313.1

29. Acyl-(acyl carrier protein):phosphate acyltransferase (C14:1)
   H+ + Phosphate + Cis-tetradec-7-enoyl-[acyl-carrier protein] (n-C14:1) → Acyl carrier protein + Tetradecanoyl-phosphate (n-C14:1)  (cytosol)
   Genes: NP_415608.2 and NP_415612.1

30. Acyl-phosphate:glycerol-3-phosphate acyltransferase (C14:1)
   Glycerol 3-phosphate + Tetradecanoyl-phosphate (n-C14:1) → 1-tetradec-7-enoyl-sn-glycerol 3-phosphate + H+ + Phosphate  (cytosol)
   Genes: NP_417531.1

31. 1-tetradec-7-enoyl-sn-glycerol 3-phosphate O-acyltransferase (n-C14:1), EC 2.3.1.51
   1-tetradec-7-enoyl-sn-glycerol 3-phosphate + Cis-tetradec-7-enoyl-[acyl-carrier protein] (n-C14:1) → Acyl carrier protein + 1,2-ditetradec-7-enoyl-sn-glycerol 3-phosphate  (cytosol)
   Genes: NP_417490.1

32. CDP-diacylglycerol synthetase (n-C14:1), EC 2.7.7.41
   CTP + H+ + 1,2-ditetradec-7-enoyl-sn-glycerol 3-phosphate → CDP-1,2-ditetradec-7-enoylglycerol + Diphosphate  (cytosol)
   Genes: NP_414717.2 or NP_415927.1

33. CDP-Diacylglycerol pyrophostatase (n-C14:1), EC 3.6.1.26
   CDP-1,2-ditetradec-7-enoylglycerol + H2O → CMP + 2 H+ + 1,2-ditetradec-7-enoyl-sn-glycerol 3-phosphate  (cytosol)
   Genes: NP_418353.1

34. Phosphatidate phosphatase (n-C14:1)
   H2O + 1,2-ditetradec-7-enoyl-sn-glycerol 3-phosphate → 1,2-Diacyl-sn-glycerol (ditetradec-7-enoyl, n-C14:1) + Phosphate  (cytosol)
   Genes: NP_415794.1

35. Diacylglycerol kinase (n-C14:1)
   1,2-Diacyl-sn-glycerol (ditetradec-7-enoyl, n-C14:1) + ATP → ADP + H+ + 1,2-ditetradec-7-enoyl-sn-glycerol 3-phosphate  (cytosol)
   Genes: NP_418466.1

36. Phosphatidylglycerol synthase (n-C14:1)
   CDP-1,2-ditetradec-7-enoylglycerol + Glycerol 3-phosphate → CMP + H+ + Phosphatidylglycerophosphate (ditetradec-7-enoyl, n-C14:1)  (cytosol)
   Genes: NP_416422.1

37. Phosphatidylglycerol phosphate phosphatase (n-C14:1)
   H2O + Phosphatidylglycerophosphate (ditetradec-7-enoyl, n-C14:1) → Phosphatidylglycerol (ditetradec-7-enoyl, n-C14:1) + Phosphate  (cytosol)
   Genes: NP_414952.1 or NP_415794.1

38. Phosphatidylserine syntase (n-C14:1)
   CDP-1,2-ditetradec-7-enoylglycerol + L-Serine → CMP + H+ + Phosphatidylserine (ditetradec-7-enoyl, n-C14:1)  (cytosol)
   Genes: NP_417080.4

39. Phosphatidylserine decarboxylase (n-C14:1)
   H+ + Phosphatidylserine (ditetradec-7-enoyl, n-C14:1) → CO2 + Phosphatidylethanolamine (ditetradec-7-enoyl, n-C14:1)  (cytosol)
   Genes: NP_418584.1

40. Acylphosphatase (C14:1)
   H2O + Tetradecanoyl-phosphate (n-C14:1) → 2 H+ + Phosphate + Tetradecenoate (n-C14:1)  (cytosol)
   Genes: NP_415488.1

41. 2-acyl-glycerophospho-ethanolamine acyltransferase (n-C14:1)
   2-Acyl-sn-glycero-3-phosphoethanolamine (n-C14:1) + ATP + Tetradecenoate (n-C14:1) → AMP + Phosphatidylethanolamine (ditetradec-7-enoyl, n-C14:1) + Diphosphate  (cytosol)
   Genes: NP_417313.1

42. 2-acyl-glycerophospho-glycerol acyltransferase (n-C14:1)
   2-Acyl-sn-glycero-3-phosphoglycerol (n-C14:1) + ATP + Tetradecenoate (n-C14:1) → AMP + Phosphatidylglycerol (ditetradec-7-enoyl, n-C14:1) + Diphosphate  (cytosol)
   Genes: NP_417313.1

43. Acyl-(acyl carrier protein):phosphate acyltransferase (C16:0)
   H+ + Palmitoyl-ACP (n-C16:0ACP) + Phosphate → Acyl carrier protein + Hexadecanoyl-phosphate (n-C16:0)  (cytosol)
   Genes: NP_415608.2 and NP_415612.1

44. Acyl-phosphate:glycerol-3-phosphate acyltransferase (C16:0)
   Glycerol 3-phosphate + Hexadecanoyl-phosphate (n-C16:0) → 1-hexadecanoyl-sn-glycerol 3-phosphate + H+ + Phosphate  (cytosol)
   Genes: NP_417531.1

45. 1-hexadecanoyl-sn-glycerol 3-phosphate O-acyltransferase (n-C16:0), EC 2.3.1.51
   1-hexadecanoyl-sn-glycerol 3-phosphate + Palmitoyl-ACP (n-C16:0ACP) → Acyl carrier protein + 1,2-dihexadecanoyl-sn-glycerol 3-phosphate  (cytosol)
   Genes: NP_417490.1

46. CDP-diacylglycerol synthetase (n-C16:0), EC 2.7.7.41
   CTP + H+ + 1,2-dihexadecanoyl-sn-glycerol 3-phosphate → CDP-1,2-dihexadecanoylglycerol + Diphosphate  (cytosol)
   Genes: NP_414717.2 or NP_415927.1

47. CDP-Diacylglycerol pyrophostatase (n-C16:0), EC 3.6.1.26
   CDP-1,2-dihexadecanoylglycerol + H2O → CMP + 2 H+ + 1,2-dihexadecanoyl-sn-glycerol 3-phosphate  (cytosol)
   Genes: NP_418353.1

48. Phosphatidate phosphatase (n-C16:0), EC 3.1.3.4
   H2O + 1,2-dihexadecanoyl-sn-glycerol 3-phosphate → 1,2-Diacyl-sn-glycerol (dihexadecanoyl, n-C16:0) + Phosphate  (cytosol)
   Genes: NP_415794.1

49. Diacylglycerol kinase (n-C16:0), EC 2.7.1.107
   1,2-Diacyl-sn-glycerol (dihexadecanoyl, n-C16:0) + ATP → ADP + H+ + 1,2-dihexadecanoyl-sn-glycerol 3-phosphate  (cytosol)
   Genes: NP_418466.1

50. Phosphatidylglycerol synthase (n-C16:0), EC 2.7.8.5
   CDP-1,2-dihexadecanoylglycerol + Glycerol 3-phosphate → CMP + H+ + Phosphatidylglycerophosphate (dihexadecanoyl, n-C16:0)  (cytosol)
   Genes: NP_416422.1

51. Phosphatidylglycerol phosphate phosphatase (n-C16:0), EC 3.1.3.27
   H2O + Phosphatidylglycerophosphate (dihexadecanoyl, n-C16:0) → Phosphatidylglycerol (dihexadecanoyl, n-C16:0) + Phosphate  (cytosol)
   Genes: NP_414952.1 or NP_415794.1

52. Phosphatidylserine syntase (n-C16:0), EC 2.7.8.8
   CDP-1,2-dihexadecanoylglycerol + L-Serine → CMP + H+ + Phosphatidylserine (dihexadecanoyl, n-C16:0)  (cytosol)
   Genes: NP_417080.4

53. Phosphatidylserine decarboxylase (n-C16:0), EC 4.1.1.65
   H+ + Phosphatidylserine (dihexadecanoyl, n-C16:0) → CO2 + Phosphatidylethanolamine (dihexadecanoyl, n-C16:0)  (cytosol)
   Genes: NP_418584.1

54. Acylphosphatase (C16:0)
   H2O + Hexadecanoyl-phosphate (n-C16:0) → 2 H+ + Hexadecanoate (n-C16:0) + Phosphate  (cytosol)
   Genes: NP_415488.1

55. 2-acyl-glycerophospho-ethanolamine acyltransferase (n-C16:0), EC 2.3.1.40
   2-Acyl-sn-glycero-3-phosphoethanolamine (n-C16:0) + ATP + Hexadecanoate (n-C16:0) → AMP + Phosphatidylethanolamine (dihexadecanoyl, n-C16:0) + Diphosphate  (cytosol)
   Genes: NP_417313.1

56. 2-acyl-glycerophospho-glycerol acyltransferase (n-C16:0)
   2-Acyl-sn-glycero-3-phosphoglycerol (n-C16:0) + ATP + Hexadecanoate (n-C16:0) → AMP + Phosphatidylglycerol (dihexadecanoyl, n-C16:0) + Diphosphate  (cytosol)
   Genes: NP_417313.1

57. Acyl-(acyl carrier protein):phosphate acyltransferase (C16:1)
   H+ + Cis-hexadec-9-enoyl-[acyl-carrier protein] (n-C16:1) + Phosphate → Acyl carrier protein + Hexadecanoyl-phosphate (n-C16:1)  (cytosol)
   Genes: NP_415608.2 and NP_415612.1

58. Acyl-phosphate:glycerol-3-phosphate acyltransferase (C16:1)
   Glycerol 3-phosphate + Hexadecanoyl-phosphate (n-C16:1) → 1-hexadec-9-enoyl-sn-glycerol 3-phosphate + H+ + Phosphate  (cytosol)
   Genes: NP_417531.1

59. 1-hexadec-7-enoyl-sn-glycerol 3-phosphate O-acyltransferase (n-C16:1), EC 2.3.1.51
   1-hexadec-9-enoyl-sn-glycerol 3-phosphate + Cis-hexadec-9-enoyl-[acyl-carrier protein] (n-C16:1) → Acyl carrier protein + 1,2-dihexadec-9-enoyl-sn-glycerol 3-phosphate  (cytosol)
   Genes: NP_417490.1

60. CDP-diacylglycerol synthetase (n-C16:1), EC 2.7.7.41
   CTP + H+ + 1,2-dihexadec-9-enoyl-sn-glycerol 3-phosphate → CDP-1,2-dihexadec-9-enoylglycerol + Diphosphate  (cytosol)
   Genes: NP_414717.2 or NP_415927.1

61. CDP-Diacylglycerol pyrophostatase (n-C16:1), EC 3.6.1.26
   CDP-1,2-dihexadec-9-enoylglycerol + H2O → CMP + 2 H+ + 1,2-dihexadec-9-enoyl-sn-glycerol 3-phosphate  (cytosol)
   Genes: NP_418353.1

62. Phosphatidate phosphatase (n-C16:1)
   H2O + 1,2-dihexadec-9-enoyl-sn-glycerol 3-phosphate → 1,2-Diacyl-sn-glycerol (dihexadec-9-enoyl, n-C16:1) + Phosphate  (cytosol)
   Genes: NP_415794.1

63. Diacylglycerol kinase (n-C16:1)
   1,2-Diacyl-sn-glycerol (dihexadec-9-enoyl, n-C16:1) + ATP → ADP + H+ + 1,2-dihexadec-9-enoyl-sn-glycerol 3-phosphate  (cytosol)
   Genes: NP_418466.1

64. Phosphatidylglycerol synthase (n-C16:1), EC 2.7.8.5
   CDP-1,2-dihexadec-9-enoylglycerol + Glycerol 3-phosphate → CMP + H+ + Phosphatidylglycerophosphate (dihexadec-9-enoyl, n-C16:1)  (cytosol)
   Genes: NP_416422.1

65. Phosphatidylglycerol phosphate phosphatase (n-C16:1), EC 3.1.3.27
   H2O + Phosphatidylglycerophosphate (dihexadec-9-enoyl, n-C16:1) → Phosphatidylglycerol (dihexadec-9-enoyl, n-C16:1) + Phosphate  (cytosol)
   Genes: NP_414952.1 or NP_415794.1

66. Phosphatidylserine syntase (n-C16:1), EC 2.7.8.8
   CDP-1,2-dihexadec-9-enoylglycerol + L-Serine → CMP + H+ + Phosphatidylserine (dihexadec-9-enoyl, n-C16:1)  (cytosol)
   Genes: NP_417080.4

67. Phosphatidylserine decarboxylase (n-C16:1), EC 4.1.1.65
   H+ + Phosphatidylserine (dihexadec-9-enoyl, n-C16:1) → CO2 + Phosphatidylethanolamine (dihexadec-9enoyl, n-C16:1)  (cytosol)
   Genes: NP_418584.1

68. Acylphosphatase (C16:1)
   H2O + Hexadecanoyl-phosphate (n-C16:1) → 2 H+ + Hexadecenoate (n-C16:1) + Phosphate  (cytosol)
   Genes: NP_415488.1

69. 2-acyl-glycerophospho-ethanolamine acyltransferase (n-C16:1)
   2-Acyl-sn-glycero-3-phosphoethanolamine (n-C16:1) + ATP + Hexadecenoate (n-C16:1) → AMP + Phosphatidylethanolamine (dihexadec-9enoyl, n-C16:1) + Diphosphate  (cytosol)
   Genes: NP_417313.1

70. 2-acyl-glycerophospho-glycerol acyltransferase (n-C16:1)
   2-Acyl-sn-glycero-3-phosphoglycerol (n-C16:1) + ATP + Hexadecenoate (n-C16:1) → AMP + Phosphatidylglycerol (dihexadec-9-enoyl, n-C16:1) + Diphosphate  (cytosol)
   Genes: NP_417313.1

71. Acyl-(acyl carrier protein):phosphate acyltransferase (C18:0)
   H+ + Octadecanoyl-ACP (n-C18:0ACP) + Phosphate → Acyl carrier protein + Octadecanoyl-phosphate (n-C18:0)  (cytosol)
   Genes: NP_415608.2 and NP_415612.1

72. Acyl-phosphate:glycerol-3-phosphate acyltransferase (C18:0)
   Glycerol 3-phosphate + Octadecanoyl-phosphate (n-C18:0) → 1-octadecanoyl-sn-glycerol 3-phosphate + H+ + Phosphate  (cytosol)
   Genes: NP_417531.1

73. 1-octadecanoyl-sn-glycerol 3-phosphate O-acyltransferase (n-C18:0), EC 2.3.1.51
   1-octadecanoyl-sn-glycerol 3-phosphate + Octadecanoyl-ACP (n-C18:0ACP) → Acyl carrier protein + 1,2-dioctadecanoyl-sn-glycerol 3-phosphate  (cytosol)
   Genes: NP_417490.1

74. CDP-diacylglycerol synthetase (n-C18:0), EC 2.7.7.41
   CTP + H+ + 1,2-dioctadecanoyl-sn-glycerol 3-phosphate → CDP-1,2-dioctadecanoylglycerol + Diphosphate  (cytosol)
   Genes: NP_414717.2 or NP_415927.1

75. CDP-Diacylglycerol pyrophostatase (n-C18:0), EC 3.6.1.26
   CDP-1,2-dioctadecanoylglycerol + H2O → CMP + 2 H+ + 1,2-dioctadecanoyl-sn-glycerol 3-phosphate  (cytosol)
   Genes: NP_418353.1

76. Phosphatidate phosphatase (n-C18:0)
   H2O + 1,2-dioctadecanoyl-sn-glycerol 3-phosphate → 1,2-Diacyl-sn-glycerol (dioctadecanoyl, n-C18:0) + Phosphate  (cytosol)
   Genes: NP_415794.1

77. Diacylglycerol kinase (n-C18:0)
   1,2-Diacyl-sn-glycerol (dioctadecanoyl, n-C18:0) + ATP → ADP + H+ + 1,2-dioctadecanoyl-sn-glycerol 3-phosphate  (cytosol)
   Genes: NP_418466.1

78. Phosphatidylglycerol synthase (n-C18:0), EC 2.7.8.5
   CDP-1,2-dioctadecanoylglycerol + Glycerol 3-phosphate → CMP + H+ + Phosphatidylglycerophosphate (dioctadecanoyl, n-C18:0)  (cytosol)
   Genes: NP_416422.1

79. Phosphatidylglycerol phosphate phosphatase (n-C18:0), EC 3.1.3.27
   H2O + Phosphatidylglycerophosphate (dioctadecanoyl, n-C18:0) → Phosphatidylglycerol (dioctadecanoyl, n-C18:0) + Phosphate  (cytosol)
   Genes: NP_414952.1 or NP_415794.1

80. Phosphatidylserine syntase (n-C18:0), EC 2.7.8.8
   CDP-1,2-dioctadecanoylglycerol + L-Serine → CMP + H+ + Phosphatidylserine (dioctadecanoyl, n-C18:0)  (cytosol)
   Genes: NP_417080.4

81. Phosphatidylserine decarboxylase (n-C18:0), EC 4.1.1.65
   H+ + Phosphatidylserine (dioctadecanoyl, n-C18:0) → CO2 + Phosphatidylethanolamine (dioctadecanoyl, n-C18:0)  (cytosol)
   Genes: NP_418584.1

82. Acylphosphatase (C18:0)
   H2O + Octadecanoyl-phosphate (n-C18:0) → 2 H+ + Octadecanoate (n-C18:0) + Phosphate  (cytosol)
   Genes: NP_415488.1

83. 2-acyl-glycerophospho-ethanolamine acyltransferase (n-C18:0), EC 2.3.1.40
   2-Acyl-sn-glycero-3-phosphoethanolamine (n-C18:0) + ATP + Octadecanoate (n-C18:0) → AMP + Phosphatidylethanolamine (dioctadecanoyl, n-C18:0) + Diphosphate  (cytosol)
   Genes: NP_417313.1

84. 2-acyl-glycerophospho-glycerol acyltransferase (n-C18:0)
   2-Acyl-sn-glycero-3-phosphoglycerol (n-C18:0) + ATP + Octadecanoate (n-C18:0) → AMP + Phosphatidylglycerol (dioctadecanoyl, n-C18:0) + Diphosphate  (cytosol)
   Genes: NP_417313.1

85. Acyl-(acyl carrier protein):phosphate acyltransferase (C18:1)
   H+ + Cis-octadec-11-enoyl-[acyl-carrier protein] (n-C18:1) + Phosphate → Acyl carrier protein + Octadecanoyl-phosphate (n-C18:1)  (cytosol)
   Genes: NP_415608.2 and NP_415612.1

86. Acyl-phosphate:glycerol-3-phosphate acyltransferase (C18:1)
   Glycerol 3-phosphate + Octadecanoyl-phosphate (n-C18:1) → 1-octadec-11-enoyl-sn-glycerol 3-phosphate + H+ + Phosphate  (cytosol)
   Genes: NP_417531.1

87. 1-octadec-7-enoyl-sn-glycerol 3-phosphate O-acyltransferase (n-C18:1), EC 2.3.1.51
   1-octadec-11-enoyl-sn-glycerol 3-phosphate + Cis-octadec-11-enoyl-[acyl-carrier protein] (n-C18:1) → Acyl carrier protein + 1,2-dioctadec-11-enoyl-sn-glycerol 3-phosphate  (cytosol)
   Genes: NP_417490.1

88. CDP-diacylglycerol synthetase (n-C18:1), EC 2.7.7.41
   CTP + H+ + 1,2-dioctadec-11-enoyl-sn-glycerol 3-phosphate → CDP-1,2-dioctadec-11-enoylglycerol + Diphosphate  (cytosol)
   Genes: NP_414717.2 or NP_415927.1

89. CDP-Diacylglycerol pyrophostatase (n-C18:1), EC 3.6.1.26
   CDP-1,2-dioctadec-11-enoylglycerol + H2O → CMP + 2 H+ + 1,2-dioctadec-11-enoyl-sn-glycerol 3-phosphate  (cytosol)
   Genes: NP_418353.1

90. Phosphatidate phosphatase (n-C18:1)
   H2O + 1,2-dioctadec-11-enoyl-sn-glycerol 3-phosphate → 1,2-Diacyl-sn-glycerol (dioctadec-11-enoyl, n-C18:1) + Phosphate  (cytosol)
   Genes: NP_415794.1

91. Diacylglycerol kinase (n-C18:1)
   1,2-Diacyl-sn-glycerol (dioctadec-11-enoyl, n-C18:1) + ATP → ADP + H+ + 1,2-dioctadec-11-enoyl-sn-glycerol 3-phosphate  (cytosol)
   Genes: NP_418466.1

92. Phosphatidylglycerol synthase (n-C18:1), EC 2.7.8.5
   CDP-1,2-dioctadec-11-enoylglycerol + Glycerol 3-phosphate → CMP + H+ + Phosphatidylglycerophosphate (dioctadec-11-enoyl, n-C18:1)  (cytosol)
   Genes: NP_416422.1

93. Phosphatidylglycerol phosphate phosphatase (n-C18:1), EC 3.1.3.27
   H2O + Phosphatidylglycerophosphate (dioctadec-11-enoyl, n-C18:1) → Phosphatidylglycerol (dioctadec-11-enoyl, n-C18:1) + Phosphate  (cytosol)
   Genes: NP_414952.1 or NP_415794.1

94. Phosphatidylserine syntase (n-C18:1), EC 2.7.8.8
   CDP-1,2-dioctadec-11-enoylglycerol + L-Serine → CMP + H+ + Phosphatidylserine (dioctadec-11-enoyl, n-C18:1)  (cytosol)
   Genes: NP_417080.4

95. Phosphatidylserine decarboxylase (n-C18:1), EC 4.1.1.65
   H+ + Phosphatidylserine (dioctadec-11-enoyl, n-C18:1) → CO2 + Phosphatidylethanolamine (dioctadec-11-enoyl, n-C18:1)  (cytosol)
   Genes: NP_418584.1

96. Acylphosphatase (C18:1)
   H2O + Octadecanoyl-phosphate (n-C18:1) → 2 H+ + Octadecenoate (n-C18:1) + Phosphate  (cytosol)
   Genes: NP_415488.1

97. 2-acyl-glycerophospho-ethanolamine acyltransferase (n-C18:1)
   2-Acyl-sn-glycero-3-phosphoethanolamine (n-C18:1) + ATP + Octadecenoate (n-C18:1) → AMP + Phosphatidylethanolamine (dioctadec-11-enoyl, n-C18:1) + Diphosphate  (cytosol)
   Genes: NP_417313.1

98. 2-acyl-glycerophospho-glycerol acyltransferase (n-C18:1)
   2-Acyl-sn-glycero-3-phosphoglycerol (n-C18:1) + ATP + Octadecenoate (n-C18:1) → AMP + Phosphatidylglycerol (dioctadec-11-enoyl, n-C18:1) + Diphosphate  (cytosol)
   Genes: NP_417313.1

99. Aldose reductase (acetol)
   Acetol + H+ + Nicotinamide adenine dinucleotide - reduced → (R)-Propane-1,2-diol + Nicotinamide adenine dinucleotide  (cytosol)
   Genes: NP_418380.4

100. Glycerophosphodiester phosphodiesterase (Glycerophosphocholine), EC 3.1.4.46
   Sn-Glycero-3-phosphocholine + H2O → Choline + Glycerol 3-phosphate + H+  (cytosol)
   Genes: NP_416742.1 or NP_417906.1

101. Glycerol-3-phosphate acyltransferase (C12:0), EC 2.3.1.15
   Dodecanoyl-ACP (n-C12:0ACP) + Glycerol 3-phosphate → 1-dodecanoyl-sn-glycerol 3-phosphate + Acyl carrier protein  (cytosol)
   Genes: NP_418465.4 or (NP_415612.1 and NP_418465.4)

102. Glycerol-3-phosphate acyltransferase (C14:0), EC 2.3.1.15
   Glycerol 3-phosphate + Myristoyl-ACP (n-C14:0ACP) → 1-tetradecanoyl-sn-glycerol 3-phosphate + Acyl carrier protein  (cytosol)
   Genes: NP_418465.4 or (NP_415612.1 and NP_418465.4)

103. Glycerol-3-phosphate acyltransferase (C14:1), EC 2.3.1.15
   Glycerol 3-phosphate + Cis-tetradec-7-enoyl-[acyl-carrier protein] (n-C14:1) → 1-tetradec-7-enoyl-sn-glycerol 3-phosphate + Acyl carrier protein  (cytosol)
   Genes: NP_418465.4 or (NP_415612.1 and NP_418465.4)

104. Glycerol-3-phosphate acyltransferase (C16:0), EC 2.3.1.15
   Glycerol 3-phosphate + Palmitoyl-ACP (n-C16:0ACP) → 1-hexadecanoyl-sn-glycerol 3-phosphate + Acyl carrier protein  (cytosol)
   Genes: NP_418465.4 or (NP_415612.1 and NP_418465.4)

105. Glycerol-3-phosphate acyltransferase (C16:1), EC 2.3.1.15
   Glycerol 3-phosphate + Cis-hexadec-9-enoyl-[acyl-carrier protein] (n-C16:1) → 1-hexadec-9-enoyl-sn-glycerol 3-phosphate + Acyl carrier protein  (cytosol)
   Genes: NP_418465.4 or (NP_415612.1 and NP_418465.4)

106. Glycerol-3-phosphate acyltransferase (C18:0), EC 2.3.1.15
   Glycerol 3-phosphate + Octadecanoyl-ACP (n-C18:0ACP) → 1-octadecanoyl-sn-glycerol 3-phosphate + Acyl carrier protein  (cytosol)
   Genes: NP_418465.4 or (NP_415612.1 and NP_418465.4)

107. Glycerol-3-phosphate acyltransferase (C18:1), EC 2.3.1.15
   Glycerol 3-phosphate + Cis-octadec-11-enoyl-[acyl-carrier protein] (n-C18:1) → 1-octadec-11-enoyl-sn-glycerol 3-phosphate + Acyl carrier protein  (cytosol)
   Genes: NP_418465.4 or (NP_415612.1 and NP_418465.4)

108. Glycerol-3-phosphate dehydrogenase (NAD), EC 1.1.1.94
   Glycerol 3-phosphate + Nicotinamide adenine dinucleotide ⇌ Dihydroxyacetone phosphate + H+ + Nicotinamide adenine dinucleotide - reduced  (cytosol)
   Genes: NP_417146.2

109. Glycerophosphodiester phosphodiesterase (Glycerophosphocholine), EC 3.1.4.46
   Sn-Glycero-3-phosphocholine + H2O → Choline + Glycerol 3-phosphate + H+  (periplasm)
   Genes: NP_416742.1

110. Glycerophosphodiester phosphodiesterase (Glycerophosphoserine), EC 3.1.4.46
   Glycerophosphoserine + H2O → Glycerol 3-phosphate + H+ + L-Serine  (cytosol)
   Genes: NP_416742.1 or NP_417906.1

111. Glycerophosphodiester phosphodiesterase (Glycerophosphoserine), EC 3.1.4.46
   Glycerophosphoserine + H2O → Glycerol 3-phosphate + H+ + L-Serine  (periplasm)
   Genes: NP_416742.1

112. Glycerophosphodiester phosphodiesterase (Glycerophosphoinositol), EC 3.1.4.44
   Sn-Glycero-3-phospho-1-inositol + H2O → Glycerol 3-phosphate + H+ + Myo-Inositol  (cytosol)
   Genes: NP_416742.1 or NP_417906.1

113. Glycerophosphodiester phosphodiesterase (Glycerophosphoinositol), EC 3.1.4.44
   Sn-Glycero-3-phospho-1-inositol + H2O → Glycerol 3-phosphate + H+ + Myo-Inositol  (periplasm)
   Genes: NP_416742.1

114. Lysophospholipase L2 (2-acylglycerophosphotidate, n-C12:0), EC 3.1.1.5
   2-dodecanoyl-sn-glycerol 3-phosphate + H2O → Dodecanoate (n-C12:0) + Glycerol 3-phosphate + 2 H+  (cytosol)
   Genes: YP_026266.1

115. Lysophospholipase L2 (2-acylglycerophosphotidate, n-C14:0), EC 3.1.1.5
   2-tetradecanoyl-sn-glycerol 3-phosphate + H2O → Glycerol 3-phosphate + 2 H+ + Tetradecanoate (n-C14:0)  (cytosol)
   Genes: YP_026266.1

116. Lysophospholipase L2 (2-acylglycerophosphotidate, n-C14:1), EC 3.1.1.5
   2-tetradec-7-enoyl-sn-glycerol 3-phosphate + H2O → Glycerol 3-phosphate + 2 H+ + Tetradecenoate (n-C14:1)  (cytosol)
   Genes: YP_026266.1